One subsystem of AGORA 1.03 Staphylococcus epidermidis ATCC 12228, a genome-scale metabolic model of Staphylococcus epidermidis ATCC 12228: 68 reactions and 34 genes.

reaction | equation | compartment | EC | gene rule | PMID
2,3-Cyclic UMP 3-nucleotidohydrolase | 2,3-cyclic UMP(1-) + Water => 3-UMP(2-) + proton | cytosol | - | g.165.peg.1278 or g.165.peg.2080 | -
2,3-Cyclic CMP 3-nucleotidohydrolase | 2,3-Cyclic CMP + Water => 3-cmp + proton | cytosol | - | g.165.peg.2080 or g.165.peg.1278 | -
2,3-Cyclic AMP 3-nucleotidohydrolase | 2,3-Cyclic AMP + Water => 3-AMP(2-) + proton | cytosol | - | g.165.peg.2080 or g.165.peg.1278 | -
2,3-Cyclic GMP 3-nucleotidohydrolase | 2,3-Cyclic GMP + Water => 3-GMP + proton | cytosol | - | g.165.peg.1278 or g.165.peg.2080 | -
Adenylate Kinase | AMP + ATP <=> 2 ADP | cytosol | 2.7.4.3 | 176280.1.peg.1802 | -
Adentylate Kinase (GTP) | AMP + GTP <=> ADP + GDP | cytosol | 2.7.4.10, 2.7.4.4 | 176280.1.peg.1802 | -
Adenylate Cyclase | ATP => 3,5-cyclic AMP(1-) + Diphosphate | cytosol | 4.6.1.1 | g.165.peg.2027 or g.165.peg.2027 | -
Adenosine Kinase | Adenosine + ATP => ADP + AMP + proton | cytosol | 2.7.1.20, 2.7.1.74 | g.165.peg.232 | -
ADPribose Diphosphatase | ADPribose + Water => AMP + 2 proton + alpha-D-Ribose 5-phosphate | cytosol | 3.6.1.13 | g.165.peg.394 | -
Adenylyl-Selenate Kinase | Adenylylselenate + ATP => 3-Phosphoadenylylselenate + ADP + proton | cytosol | 2.7.1.25 | 176280.1.peg.2174 | -
Adenylyl-Sulfate Kinase | 5-adenylyl sulfate(2-) + ATP => ADP + proton + Phosphoadenosine phosphosulfate | cytosol | 2.7.1.25 | 176280.1.peg.2174 | -
3, 5-Bisphosphate Nucleotidase | Water + adenosine 3,5-bismonophosphate(4-) => AMP + hydrogenphosphate | cytosol | 3.1.3.7, 3.1.3.97 | unknown gene | -
ATPcytidine 5-Phosphotransferase | ATP + Cytidine => ADP + CMP + proton | cytosol | 2.7.1.213, 2.7.1.48 | g.165.peg.9 | -
cytidine kinase (GTP) | Cytidine + GTP => CMP + GDP + proton | cytosol | 2.7.1.213, 2.7.1.48 | g.165.peg.9 | -
Cytidylate Kinase (CMP) | ATP + CMP <=> ADP + CDP | cytosol | 2.7.4.14, 2.7.4.25 | g.165.peg.768 | -
adenylate kinase (CTP) | AMP + CTP <=> ADP + CDP | cytosol | - | 176280.1.peg.1802 | -
Nucleoside-Diphosphate Kinase (ATP:CDP) | ATP + CDP <=> ADP + CTP | cytosol | 2.7.4.6 | g.165.peg.50 | -
ribonucleoside-triphosphate reductase (CTP) | CTP + Reduced thioredoxin => dCTP + Water + Oxidized thioredoxin | cytosol | 1.17.4.2 | g.165.peg.1300 | -
adenylate kinase (dCTP) | AMP + dCTP <=> ADP + dCDP | cytosol | - | 176280.1.peg.1802 | -
Cytidylate Kinase (dCMP) | ATP + dCMP <=> ADP + dCDP | cytosol | 2.7.4.13, 2.7.4.14, 2.7.4.25 | g.165.peg.768 | -
Nucleoside-Diphosphate Kinase (ATP:dCDP) | ATP + dCDP <=> ADP + dCTP | cytosol | 2.7.4.6 | g.165.peg.50 | -
Ribonucleoside-Diphosphate Reductase (CDP) | CDP + Reduced thioredoxin => dCDP + Water + Oxidized thioredoxin | cytosol | 1.17.4.1 | g.165.peg.1472 and g.165.peg.1012 and g.165.peg.1306 | -
Deoxyadenosine Kinase | ATP + 2-deoxyadenosine => ADP + dAMP(2-) + proton | cytosol | 2.7.1.145, 2.7.1.74, 2.7.1.76 | g.165.peg.1346 and g.165.peg.1209 | -
ATP:AMP Phosphotransferase Ec:2.7.4.11 | ATP + dAMP(2-) <=> ADP + dADP | cytosol | - | g.165.peg.58 | -
adenylate kinase (dATP) | AMP + dATP <=> ADP + dADP | cytosol | - | 176280.1.peg.1802 | -
guanylate kinase (GMPdATP) | dATP + GMP <=> dADP + GDP | cytosol | 2.7.4.8 | g.165.peg.2273 | -
Nucleoside-Diphosphate Kinase (ATP:dADP) | ATP + dADP <=> ADP + dATP | cytosol | 2.7.4.6 | g.165.peg.50 | -
Deoxyuridine Kinase (ATP:Deoxyuridine) | ATP + Deoxyuridine => ADP + dUMP + proton | cytosol | 2.7.1.145, 2.7.1.21 | g.165.peg.675 | -
Thymidylate Synthase | dUMP + 5,10-Methylenetetrahydrofolate => 7,8-Dihydrofolate + dTMP | cytosol | 2.1.1.45 | g.165.peg.624 | -
DTMP Kinase | ATP + dTMP => ADP + dTDP | cytosol | 2.7.4.12, 2.7.4.13, 2.7.4.9 | g.165.peg.1863 | -
adenylate kinase (dTTP) | AMP + dTTP <=> ADP + dTDP | cytosol | - | 176280.1.peg.1802 | -
Nucleoside-Diphosphate Kinase (ATP:dTDP) | ATP + dTDP <=> ADP + dTTP | cytosol | 2.7.4.6 | g.165.peg.50 | -
ATP:dUMP Phosphotransferase | ATP + dUMP <=> ADP + dUDP | cytosol | - | g.165.peg.2273 | -
adenylate kinase (dUTP) | AMP + dUTP <=> ADP + dUDP | cytosol | - | 176280.1.peg.1802 | -
Nucleoside-Diphosphate Kinase (ATP:dUDP) | ATP + dUDP <=> ADP + dUTP | cytosol | 2.7.4.6 | g.165.peg.50 | -
Deoxyuridine Phosphorylase | Deoxyuridine + hydrogenphosphate <=> 2-Deoxy-D-ribose 1-phosphate + uracil | cytosol | 2.4.2.1, 2.4.2.2, 2.4.2.3 | g.165.peg.99 or g.165.peg.710 | -
Guanosine ribohydrolase | Guanosine + Water => Guanine + D-ribose | cytosol | 3.2.2.1, 3.2.2.8 | g.165.peg.439 | -
Inosine hydrolase | Water + Inosine => Hypoxanthine + D-ribose | cytosol | 3.2.2.1, 3.2.2.2, 3.2.2.8 | g.165.peg.439 | -
Nucleoside-Diphosphate Kinase (ATP:GDP) | ATP + GDP <=> ADP + GTP | cytosol | 2.7.4.6 | g.165.peg.50 | -
Nucleoside-Diphosphate Kinase (ATP:UDP) | ATP + UDP <=> ADP + UTP | cytosol | 2.7.4.6 | 176280.1.peg.2534 | -
CTP Synthase (NH3) | ATP + Ammonium + UTP => ADP + CTP + 2 proton + hydrogenphosphate | cytosol | 6.3.4.2 | g.165.peg.409 or g.165.peg.2264 | -
UTPcytidine 5-phosphotransferase | Cytidine + UTP => CMP + proton + UDP | cytosol | - | g.165.peg.9 | -
ribonucleoside-triphosphate reductase (UTP) | Reduced thioredoxin + UTP => dUTP + Water + Oxidized thioredoxin | cytosol | 1.17.4.2 | g.165.peg.1300 | -
Uridine triphosphate:AMP phosphotransferase | AMP + UTP <=> ADP + UDP | cytosol | - | 176280.1.peg.1802 | -
Purine-Nucleoside Phosphorylase (Adenosine) | Adenosine + hydrogenphosphate <=> Adenine + alpha-D-Ribose 1-phosphate | cytosol | 2.4.2.1 | g.165.peg.99 | -
Purine-Nucleoside Phosphorylase (Xanthosine) | hydrogenphosphate + xanthosine <=> alpha-D-Ribose 1-phosphate + Xanthine | cytosol | 2.4.2.-, 2.4.2.1 | g.165.peg.99 | -
Ribonucleoside-Diphosphate Reductase (ADP) | ADP + Reduced thioredoxin => dADP + Water + Oxidized thioredoxin | cytosol | 1.17.4.1 | g.165.peg.1306 and g.165.peg.1472 and g.165.peg.1012 | -
Ribonucleoside-Diphosphate Reductase (GDP) | GDP + Reduced thioredoxin => dGDP + Water + Oxidized thioredoxin | cytosol | 1.17.4.1 | g.165.peg.1472 and g.165.peg.1012 and g.165.peg.1306 | -
adenylate kinase (dGTP) | AMP + dGTP <=> ADP + dGDP | cytosol | - | 176280.1.peg.1802 | -
Deoxyguanylate Kinase (dGMP:ATP) | ATP + dGMP <=> ADP + dGDP | cytosol | 2.7.4.12, 2.7.4.13, 2.7.4.8 | g.165.peg.2273 or g.165.peg.2273 | -
Nucleoside-Diphosphate Kinase (ATP:dGDP) | ATP + dGDP <=> ADP + dGTP | cytosol | 2.7.4.6 | g.165.peg.50 | -
Nucleoside triphosphate tripolyhydrolase | dGTP + Water => Deoxyguanosine + triphosphate(5-) | cytosol | 3.1.5.1 | g.165.peg.1554 | -
ATP:Deoxyguanosine 5-Phosphotransferase | ATP + Deoxyguanosine => ADP + dGMP + proton | cytosol | - | (g.165.peg.1346 and g.165.peg.1209) or g.165.peg.1209 | -
adenylate kinase (Inorganic triphosphate) | AMP + triphosphate(5-) <=> ADP + Diphosphate | cytosol | 2.7.4.3 | g.165.peg.58 | -
Ribonucleoside-Diphosphate Reductase (UDP) | Reduced thioredoxin + UDP => dUDP + Water + Oxidized thioredoxin | cytosol | 1.17.4.1 | g.165.peg.1472 and g.165.peg.1012 and g.165.peg.1306 | -
ribonucleoside-triphosphate reductase (ATP) | ATP + Reduced thioredoxin => dATP + Water + Oxidized thioredoxin | cytosol | 1.17.4.2 | g.165.peg.1300 | -
ribonucleoside-triphosphate reductase (GTP) | GTP + Reduced thioredoxin => dGTP + Water + Oxidized thioredoxin | cytosol | 1.17.4.2 | g.165.peg.1300 | -
Thymidine Kinase (ATP:Thymidine) | ATP + Thymidine => ADP + dTMP + proton | cytosol | 2.7.1.145, 2.7.1.21 | g.165.peg.675 | -
UMP Kinase | ATP + UMP <=> ADP + UDP | cytosol | 2.7.4.14, 2.7.4.22, 2.7.4.4 | 176280.1.peg.934 | -
Guanosine Aminohydrolase | Guanosine + Water + proton <=> Ammonium + xanthosine | cytosol | 3.5.4.15 | g.165.peg.1169 | -
Xanthosine hydrolase | Water + xanthosine => D-ribose + Xanthine | cytosol | 3.2.2.1 | g.165.peg.439 | -
Adenylosuccinate Synthase | L-aspartate(1-) + GTP + IMP => N6-(1,2-Dicarboxyethyl)-AMP + GDP + 2 proton + hydrogenphosphate | cytosol | 6.3.4.4 | 176280.1.peg.16 | -
ITPcytidine 5-phosphotransferase | Cytidine + ITP(3-) => CMP + proton + IDP(3-) | cytosol | - | g.165.peg.768 | -
Nucleoside-Diphosphate Kinase (ATP:IDP) | ATP + IDP(3-) <=> ADP + ITP(3-) | cytosol | 2.7.4.6 | g.165.peg.50 | -
Guanylate Kinase (GMP:ATP) | ATP + GMP <=> ADP + GDP | cytosol | 2.7.4.8 | g.165.peg.2273 or g.165.peg.2273 | -
GMP Reductase | GMP + 2 proton + Nicotinamide adenine dinucleotide phosphate - reduced => IMP + Nicotinamide adenine dinucleotide phosphate + Ammonium | cytosol | 1.7.1.7 | g.165.peg.2355 | -
IMP Dehydrogenase | Water + IMP + Nicotinamide adenine dinucleotide => proton + Nicotinamide adenine dinucleotide - reduced + Xanthosine 5-phosphate | cytosol | 1.1.1.205 | 176280.1.peg.2348 | -
GMP Synthase | ATP + L-glutamine + Water + Xanthosine 5-phosphate => AMP + L-glutamate(1-) + GMP + 2 proton + Diphosphate | cytosol | 6.3.5.2 | 176280.1.peg.2347 | -

Genes: g.165.peg.1278, g.165.peg.2080, 176280.1.peg.1802, g.165.peg.58, g.165.peg.2027, g.165.peg.232, g.165.peg.394, 176280.1.peg.2174, 176280.1.peg.16, g.165.peg.409, g.165.peg.2264, g.165.peg.9, g.165.peg.768, g.165.peg.1346, g.165.peg.1209, g.165.peg.2273, g.165.peg.1863, g.165.peg.675, g.165.peg.99, g.165.peg.710, g.165.peg.2355, 176280.1.peg.2347, g.165.peg.439, 176280.1.peg.2348, g.165.peg.50, 176280.1.peg.2534, g.165.peg.1554, g.165.peg.1306, g.165.peg.1472, g.165.peg.1012, g.165.peg.1300, g.165.peg.624, 176280.1.peg.934, g.165.peg.1169

Subsystem: Nucleotide interconversion